Cardiolipin Biosynthesis CL(a-13:0/14:0/14:0/a-15:0) (SMP0674995)

Organism: Rattus norvegicus
Category: Metabolite Pathway / Metabolic
Propagated by homology from SMP0230523

Summary
Cardiolipin (CL) is an important component of the inner mitochondrial membrane where it constitutes about 20% of the total lipid composition. It is essential for the optimal function of numerous enzymes that are involved in mitochondrial energy metabolism (Wikipedia). Cardiolipin biosynthesis occurs mainly in the mitochondria, but there also exists an alternative synthesis route for CDP-diacylglycerol that takes place in the endoplasmic reticulum. This second route may supplement this pathway. All membrane-localized enzymes are coloured dark green in the image. First, dihydroxyacetone phosphate (or glycerone phosphate) from glycolysis is used by the cytosolic enzyme glycerol-3-phosphate dehydrogenase [NAD(+)] to synthesize sn-glycerol 3-phosphate. Second, the mitochondrial outer membrane enzyme glycerol-3-phosphate acyltransferase esterifies an acyl-group to the sn-1 position of sn-glycerol 3-phosphate to form 1-acyl-sn-glycerol 3-phosphate (lysophosphatidic acid or LPA). Third, the enzyme 1-acyl-sn-glycerol-3-phosphate acyltransferase converts LPA into phosphatidic acid (PA or 1,2-diacyl-sn-glycerol 3-phosphate) by esterifying an acyl-group to the sn-2 position of the glycerol backbone. PA is then transferred to the inner mitochondrial membrane to continue cardiolipin synthesis. Fourth, magnesium-dependent phosphatidate cytidylyltransferase catalyzes the conversion of PA into CDP-diacylglycerol. Fifth, CDP-diacylglycerol--glycerol-3-phosphate 3-phosphatidyltransferase synthesizes phosphatidylglycerophosphate (PGP). Sixth, phosphatidylglycerophosphatase and protein-tyrosine phosphatase dephosphorylates PGP to form phosphatidylglycerol (PG). Last, cardiolipin synthase catalyzes the synthesis of cardiolipin by transferring a phosphatidyl group from a second CDP-diacylglycerol to PG. It requires a divalent metal cation cofactor.

References
PMID 15057822, PMID 22673903, PMID 15489334, PMID 15632090